Arabidopsis_thaliana_SEED_model (SysBioInra/RBApy): Riboflavin metabolism
Organism: Arabidopsis thaliana
15 reactions and 13 genes.
The model file names no subsystems; reactions are grouped by the subsystem or pathway that their identifiers have in BiGG, VMH, KEGG or MetaCyc, so a group may be only a fragment of its pathway.

reaction | equation | compartment | EC | gene rule | PMID
FAD nucleotidohydrolase | H2O + FAD → AMP + FMN + 2 H+ | cytosol_0 | 3.6.1.18, 3.6.1.9 | NUDX23 | -
ATP:FMN adenylyltransferase | ATP + FMN ⇌ PPi + FAD | cytosol_0 | 2.7.7.2 | AT5G03430 | -
Riboflavin-5-phosphate phosphohydrolase (acid optimum) | H2O + FMN ⇌ Phosphate + Riboflavin | cytosol_0 | 3.1.3.-, 3.1.3.102, 3.1.3.2 | FHY1 | -
ATP:riboflavin 5'-phosphotransferase | ATP + Riboflavin → ADP + FMN + H+ | cytosol_0 | 2.7.1.26 | FMN/FHY | -
FAD nucleotidohydrolase | H2O + FAD → AMP + FMN + 2 H+ | stroma_0 | 3.6.1.18, 3.6.1.9 | NUDX23 | -
ATP:FMN adenylyltransferase | ATP + FMN ⇌ PPi + FAD | stroma_0 | 2.7.7.2 | AT5G23330 or AT5G08340 | -
Riboflavin-5-phosphate phosphohydrolase (acid optimum) | H2O + FMN ⇌ Phosphate + Riboflavin | stroma_0 | 3.1.3.-, 3.1.3.102, 3.1.3.2 | FHY1 | -
ATP:riboflavin 5'-phosphotransferase | ATP + Riboflavin → ADP + FMN + H+ | stroma_0 | 2.7.1.26 | FMN/FHY | -
GTP 7 8 8 9 dihydrolase diphosphate forming d0 | 3 H2O + GTP → PPi + Formate + 3 H+ + 2,5-Diamino-6-(5'-phosphoribosylamino)-4-pyrimidineone | stroma_0 | 3.5.4.25 | GCH or RIBA3 or RIBA2 | -
2 5 Diamino 6 hydroxy 4 5 phosphoribosylamino pyrimidine 2 aminohydrolase d0 | H2O + H+ + 2,5-Diamino-6-(5'-phosphoribosylamino)-4-pyrimidineone → NH3 + 5-Amino-6--5-phosphoribosylaminouracil | stroma_0 | 3.5.4.26 | PHS1 or PyrD | -
5-amino-6-(5-phosphoribitylamino)uracil:NADP+ 1'-oxidoreductase | NADP + 5-Amino-6--5-phosphoribitylaminouracil ⇌ NADPH + H+ + 5-Amino-6--5-phosphoribosylaminouracil | stroma_0 | 1.1.1.193 | PHS1 or PyrD | -
pyrimidine phosphatase | H2O + 5-Amino-6--5-phosphoribitylaminouracil ⇌ Phosphate + 4--1-D-Ribitylamino-5-aminouracil | stroma_0 | 3.1.3.-, 3.1.3.104 | unknown gene | -
5 amino 6 D ribitylaminouracil butanedionetransferase d0 | 4--1-D-Ribitylamino-5-aminouracil + 3-4-dihydroxy-2-butanone4-phosphate ⇌ 2 H2O + Phosphate + H+ + 6-7-Dimethyl-8--1-D-ribityllumazine | stroma_0 | 2.5.1.78 | COS1 | -
6 7 Dimethyl 8 1 D ribityllumazine 6 7 dimethyl 8 1 D ribityllumazine 2 3 butanediyltransferase d0 | H+ + 2 6-7-Dimethyl-8--1-D-ribityllumazine → Riboflavin + 4--1-D-Ribitylamino-5-aminouracil | stroma_0 | 2.5.1.9 | AT2G20690 | -
D ribulose 5 phosphate formate lyase L 3 4 dihydroxybutan 2 one 4 phosphate forming d0 | D-Ribulose5-phosphate → Formate + H+ + 3-4-dihydroxy-2-butanone4-phosphate | stroma_0 | 4.1.99.12 | GCH or RIBA3 or RIBA2 | -